One subsystem of The Consensus Genome-Scale Metabolic Model of Yeast (hongzhonglu/digital_cell_course), a genome-scale metabolic model of Saccharomyces cerevisiae S288C: 12 reactions and 12 genes.

1. aldehyde dehydrogenase (indole-3-acetaldehyde, NADP), EC 1.2.1.5
   H2O + indol-3-ylacetaldehyde + NADP(+) => 2 H+ + indole-3-acetate + NADPH  (mitochondrion)
   Genes: ALD5 or ALD4
   Evidence: PMID 9675847

2. indole-3-pyruvate decarboxylase, EC 4.1.1.-, 4.1.1.1, 4.1.1.43, 4.1.1.74
   H+ + indole-3-pyruvate => CO2 + indol-3-ylacetaldehyde  (cytoplasm)
   Genes: PDC6 or PDC1 or PDC5
   Evidence: PMID 12902239

3. aldehyde dehydrogenase (indole-3-acetaldehyde, NADP), EC 1.2.1.4
   H2O + indol-3-ylacetaldehyde + NADP(+) => 2 H+ + indole-3-acetate + NADPH  (cytoplasm)
   Genes: ALD6

4. Indole-3-acetaldehyde:NAD+ oxidoreductase, EC 1.2.1.3
   H2O + indol-3-ylacetaldehyde + NAD => 2 H+ + indole-3-acetate + NADH  (cytoplasm)
   Genes: HFD1
   Note: added after new annotation (PR #142)

5. L-tryptophan:oxygen 2,3-oxidoreductase (decyclizing), EC 1.13.11.52
   L-tryptophan + oxygen => N-formyl-L-kynurenine  (cytoplasm)
   Genes: BNA2
   Evidence: PMID 12062417

6. N-formyl-L-kynurenine amidohydrolase, EC 3.5.1.9
   H2O + N-formyl-L-kynurenine => formate + H+ + L-kynurenine  (cytoplasm)
   Genes: BNA7
   Evidence: PMID 18205391

7. kynurenine 3-monooxygenase, EC 1.14.13.9
   H+ + L-kynurenine + NADPH + oxygen => 3-hydroxy-L-kynurenine + H2O + NADP(+)  (cytoplasm)
   Genes: BNA4
   Evidence: PMID 12062417

8. 3-hydroxy-L-kynurenine hydrolase, EC 3.7.1.3
   3-hydroxy-L-kynurenine + H2O => 3-hydroxyanthranilate + H+ + L-alanine  (cytoplasm)
   Genes: BNA5
   Note: model.S(601,40) curated (PR #222)

9. 3-hydroxyanthranilate 3,4-dioxygenase, EC 1.13.11.6
   3-hydroxyanthranilate + oxygen => 2-amino-3-carboxymuconate-6-semialdehyde  (cytoplasm)
   Genes: BNA1
   Evidence: PMID 9539135
   Note: KEGG ID curated (PR #220) | model.S(601,42) curated (PR #222)

10. spontaneous 2-amino-3-carboxymuconate-6-semialdehyde to quinolinate
   2-amino-3-carboxymuconate-6-semialdehyde => H+ + H2O + quinolinate  (cytoplasm)
   Evidence: PMID 18205391
   Note: model.S(601,849) curated (PR #222)

11. spontaneous kynurenic acid to quinaldic acid
   2 H+ + NADPH + kynurenic acid => H2O + NADP(+) + quinaldic acid  (cytoplasm)
   Evidence: PMID 18205391
   Note: MetaNetX ID curated (PR #220) | KEGG ID curated (PR #220) | model.S(951,848) curated (PR #222) | model.S(955,848) curated (PR #222) | model.S(610,848) curated (PR #222) | model.S(601,848) curated (PR #222)

12. 5-Hydroxyindoleacetaldehyde:NAD+ oxidoreductase, EC 1.2.1.3
   H2O + NAD + 5-Hydroxyindoleacetaldehyde <=> 2 H+ + NADH + 5-Hydroxyindoleacetate  (cytoplasm)
   Genes: HFD1
   Note: added after new annotation (PR #142) | model.S(601,3662) curated (PR #222)

Genes: BNA5, BNA1, ALD6, ALD5, ALD4, PDC6, PDC1, PDC5, BNA4, BNA2, BNA7, HFD1

Subsystem: Tryptophan metabolism